De Novo Triacylglycerol Biosynthesis TG(21:0/22:0/22:0) (SMP0101100, PW102140)

Organism: Mus musculus
Category: Metabolic

Reactions and transport:
1. NADH + Dihydroxyacetone phosphate + Hydrogen Ion => NAD + Glycerol 3-phosphate; catalysed by Glycerol-3-phosphate dehydrogenase [NAD(+)], cytoplasmic (Gpd1)
2. Heneicosanoyl-CoA + Glycerol 3-phosphate => Coenzyme A + LPA(21:0/0:0); catalysed by Glycerol-3-phosphate acyltransferase 1, mitochondrial (Gpam)
3. Transport: LPA(21:0/0:0) [Mitochondrial Outer Membrane] => LPA(21:0/0:0) [Endoplasmic Reticulum Membrane]
4. LPA(21:0/0:0) + Docosanoyl-CoA => Coenzyme A + PA(21:0/22:0); catalysed by 1-acyl-sn-glycerol-3-phosphate acyltransferase beta (Agpat2)
5. Water + PA(21:0/22:0) => DG(21:0/22:0/0:0) + Phosphate; catalysed by Phosphatidate phosphatase LPIN1 (Lpin1)
6. Docosanoyl-CoA + DG(21:0/22:0/0:0) => Coenzyme A + TG(21:0/22:0/22:0); catalysed by Diacylglycerol O-acyltransferase 1 (Dgat1)

Linked pathways:
Glycolysis via Dihydroxyacetone phosphate

Proteins:
Diacylglycerol O-acyltransferase 1 (Dgat1, Q9Z2A7); Glycerol-3-phosphate acyltransferase 1, mitochondrial (Gpam, Q61586); Phosphatidate phosphatase LPIN1 (Lpin1, Q91ZP3); 1-acyl-sn-glycerol-3-phosphate acyltransferase beta (Agpat2, Q8K3K7); Glycerol-3-phosphate dehydrogenase [NAD(+)], cytoplasmic (Gpd1, P13707)

Metabolites:
Coenzyme A; DG(21:0/22:0/0:0); Dihydroxyacetone phosphate; Docosanoyl-CoA; Glycerol 3-phosphate; Heneicosanoyl-CoA; Hydrogen Ion; LPA(21:0/0:0); NAD; NADH; PA(21:0/22:0); Phosphate; TG(21:0/22:0/22:0); Water

Description:
A triglyceride (TG, triacylglycerol, TAG, or triacylglyceride) is an ester derived from glycerol and three fatty acids. Triglycerides are the main constituents of body fat in humans and other animals, as well as vegetable fat. They are also present in the blood to enable the bidirectional transference of adipose fat and blood glucose from the liver, and are a major component of human skin oils (Wikipedia). De novo biosynthesis of triglycerides is also known as the phosphatidic acid pathway, and it is mainly associated with the liver and adipose tissue. All membrane-localized enzymes are coloured dark green in the image. First, dihydroxyacetone phosphate (or glycerone phosphate) from glycolysis is used by the cytosolic enzyme glycerol-3-phosphate dehydrogenase [NAD(+)] to synthesize sn-glycerol 3-phosphate. Second, the mitochondrial outer membrane enzyme glycerol-3-phosphate acyltransferase esterifies an acyl-group to the sn-1 position of sn-glycerol 3-phosphate to form 1-acyl-sn-glycerol 3-phosphate (lysophosphatidic acid or LPA). The next three steps are localized to the endoplasmic reticulum membrane. The enzyme 1-acyl-sn-glycerol-3-phosphate acyltransferase converts LPA into phosphatidic acid (1,2-diacyl-sn-glycerol 3-phosphate) by esterifying an acyl-group to the sn-2 position of the glycerol backbone. Next, magnesium-dependent phosphatidate phosphatase catalyzes the conversion of phosphatidic acid into diacylglycerol. Last, the enzyme diacylglycerol O-acyltransferase synthesizes triacylglycerol from diacylglycerol and a fatty acyl-CoA.